Organism: Homo sapiens
Category: Metabolic

Steps
1. NADH + Dihydroxyacetone phosphate + Hydrogen Ion => NAD + Glycerol 3-phosphate; catalysed by Glycerol-3-phosphate dehydrogenase [NAD(+)], cytoplasmic (GPD1)
2. Eicosadienoyl-CoA + Glycerol 3-phosphate => Coenzyme A + LPA(20:2(11Z,14Z)/0:0); catalysed by Glycerol-3-phosphate acyltransferase 1, mitochondrial (GPAM)
3. Docosadienoyl-CoA + LPA(20:2(11Z,14Z)/0:0) => Coenzyme A + PA(20:2(11Z,14Z)/22:2(13Z,16Z)); catalysed by 1-acyl-sn-glycerol-3-phosphate acyltransferase alpha (AGPAT1)
4. Water + PA(20:2(11Z,14Z)/22:2(13Z,16Z)) => DG(20:2(11Z,14Z)/22:2(13Z,16Z)/0:0) + Phosphate; catalysed by Phosphatidate phosphatase LPIN1 (LPIN1)
5. DG(20:2(11Z,14Z)/22:2(13Z,16Z)/0:0) + Docosadienoyl-CoA => Coenzyme A + TG(20:2(11Z,14Z)/22:2(13Z,16Z)/22:2(13Z,16Z)); catalysed by Diacylglycerol O-acyltransferase 1 (DGAT1)

Linked pathways
Glycolysis via Dihydroxyacetone phosphate

Proteins
Glycerol-3-phosphate acyltransferase 1, mitochondrial (GPAM, Q9HCL2); Glycerol-3-phosphate dehydrogenase [NAD(+)], cytoplasmic (GPD1, P21695); 1-acyl-sn-glycerol-3-phosphate acyltransferase alpha (AGPAT1, Q99943); Diacylglycerol O-acyltransferase 1 (DGAT1, O75907); Phosphatidate phosphatase LPIN1 (LPIN1, Q14693)

Metabolites
Coenzyme A; DG(20:2(11Z,14Z)/22:2(13Z,16Z)/0:0); Dihydroxyacetone phosphate; Docosadienoyl-CoA; Eicosadienoyl-CoA; Glycerol 3-phosphate; Hydrogen Ion; LPA(20:2(11Z,14Z)/0:0); NAD; NADH; PA(20:2(11Z,14Z)/22:2(13Z,16Z)); Phosphate; TG(20:2(11Z,14Z)/22:2(13Z,16Z)/22:2(13Z,16Z)); Water

Summary
A triglyceride (TG, triacylglycerol, TAG, or triacylglyceride) is an ester derived from glycerol and three fatty acids. Triglycerides are the main constituents of body fat in humans and other animals, as well as vegetable fat. They are also present in the blood to enable the bidirectional transference of adipose fat and blood glucose from the liver, and are a major component of human skin oils. (Wikipedia) De novo biosynthesis of triglycerides is also known as the phosphatidic acid pathway, and it is mainly associated with the liver and adipose tissue. All membrane-localized enzymes are coloured dark green in the image. First, dihydroxyacetone phosphate (or glycerone phosphate) from glycolysis is used by the cytosolic enzyme glycerol-3-phosphate dehydrogenase [NAD(+)] to synthesize sn-glycerol 3-phosphate. Second, the mitochondrial outer membrane enzyme glycerol-3-phosphate acyltransferase esterifies an acyl-group to the sn-1 position of sn-glycerol 3-phosphate to form 1-acyl-sn-glycerol 3-phosphate (lysophosphatidic acid or LPA). The next three steps are localized to the endoplasmic reticulum membrane. The enzyme 1-acyl-sn-glycerol-3-phosphate acyltransferase converts LPA into phosphatidic acid (1,2-diacyl-sn-glycerol 3-phosphate) by esterifying an acyl-group to the sn-2 position of the glycerol backbone. Next, magnesium-dependent phosphatidate phosphatase catalyzes the conversion of phosphatidic acid into diacylglycerol. Last, the enzyme diacylglycerol O-acyltransferase synthesizes triacylglycerol from diacylglycerol and a fatty acyl-CoA.

References
PMID 18238778, PMID 21873652, PMID 16214399, PMID 8944226, PMID 24549054, PMID 7772607, PMID 14702039, PMID 17974005

Pathway: De Novo Triacylglycerol Biosynthesis TG(20:2(11Z,14Z)/22:2(13Z,16Z)/22:2(13Z,16Z)) (SMP0034779, PW035681)